One subsystem of 1382927.3 (emmamglass/Bacterial_Pathogens_GENRE_Database), a genome-scale metabolic model of Helicobacter pylori oki898: 19 reactions and 24 genes.
The model file names no subsystems; reactions are grouped by the subsystem or pathway that their identifiers have in BiGG, VMH, KEGG or MetaCyc, so a group may be only a fragment of its pathway.
Identifiers like hpyb:HPOKI102_00830 are KEGG genes, often of other species, which seem to stand in for this genome's matching genes.

1. Beta-cystathionase, EC 4.4.1.8
   (2R)-2-azaniumyl-4-{[(2R)-2-azaniumyl-2-carboxylatoethyl]sulfanyl}butanoate + H2O => Homocysteine + NH3 + Pyruvate  (cytosol)
   Genes: hpyb:HPOKI102_00830

2. L-Cystine L-Cysteine-Lyase (Deaminating), EC 4.4.1.1, 4.4.1.8
   L-Cystine + H2O <=> Thiocysteine + NH3 + Pyruvate  (cytosol)
   Genes: hpyb:HPOKI102_00830

3. 5-Methyltetrahydrofolate:L-homocysteine S-methyltransferase, EC 2.1.1.13
   5-Methyltetrahydrofolate + Homocysteine <=> L-Methionine + Tetrahydrofolate  (cytosol)
   Genes: daa:AKL17_2636

4. Methionine Adenosyltransferase, EC 2.5.1.6
   H2O + ATP + L-Methionine => Phosphate + PPi + S-Adenosyl-L-methionine + H+  (cytosol)
   Genes: hef:HPF16_0203

5. DNA (cytosine-5-)-methyltransferase, EC 2.1.1.37
   DNA cytosine + S-Adenosyl-L-methionine <=> DNA 5-methylcytosine + S-Adenosyl-homocysteine + H+  (cytosol)
   Genes: aarg:Aargi30884_20100 or hpp:HPP12_0048 or mbh:MMB_0688 or hpyc:HPOKI112_02045 or gle:CJD39_08640 or ank:AnaeK_3948 or hpyb:HPOKI102_05910 or hpyj:HPOKI898_02610 or mani:DP067_03585 or leq:BCB68_09495 or hpyj:HPOKI898_00520 or sgq:SGLAD_v1c04160 or hcn:HPB14_00245

6. S-Adenosyl-L-homocysteine homocysteinylribohydrolase, EC 3.2.2.9
   H2O + S-Adenosyl-homocysteine <=> S-Ribosylhomocysteine + Adenine  (cytosol)
   Genes: hpyf:HPOKI422_00735

7. 5'-methylthioadenosine nucleosidase, EC 3.2.2.16, 3.2.2.9
   H2O + 5-Methylthioadenosine <=> 5-Methylthio-D-ribose + Adenine  (cytosol)
   Genes: hpyf:HPOKI422_00735

8. S-(5-deoxy-D-ribos-5-yl)-L-homocysteine homocysteine-lyase[(4S)-4,5-dihydroxypentan-2,3-dione-forming], EC 4.4.1.21
   S-Ribosylhomocysteine => N-(3-Oxododecanoyl)homoserine lactone + Homocysteine  (cytosol)
   Genes: hpyb:HPOKI102_00825

9. Serine Acetyltransferase, EC 2.3.1.30
   L-Serine + Acetyl-CoA <=> O-Acetyl-L-serine + CoA  (cytosol)
   Genes: hpyb:HPOKI102_06410

10. Cysteine Synthase, EC 2.5.1.47, 2.5.1.65
   H2S + O-Acetyl-L-serine => Acetate + L-Cysteine  (cytosol)
   Genes: hpyb:HPOKI102_00835

11. L-Cysteine Hydrogen-Sulfide-Lyase (Deaminating; Pyruvate-Forming), EC 4.1.99.1, 4.4.1.1, 4.4.1.28
   H2O + L-Cysteine => NH3 + Pyruvate + H2S + H+  (cytosol)
   Genes: hpyb:HPOKI102_00830

12. CGT, EC 2.6.1.1, 2.6.1.3
   Mercaptopyruvate + L-Glutamate <=> 2-Oxoglutarate + L-Cysteine  (cytosol)
   Genes: hpyj:HPOKI898_03660

13. L-Cysteate:2-oxoglutarate aminotransferase, EC 2.6.1.1
   L-Cysteate + 2-Oxoglutarate <=> 3-Sulfopyruvate + L-Glutamate  (cytosol)
   Genes: hpyj:HPOKI898_03660

14. 3-Sulfino-L-Alanine:2-Oxoglutarate Aminotransferase, EC 2.6.1.1
   3-Sulfinoalanine + 2-Oxoglutarate <=> 3-Sulfinopyruvate + L-Glutamate  (cytosol)
   Genes: hpyj:HPOKI898_03660

15. L-Cysteine:Nad+ Oxidoreductase, EC 1.8.1.6
   NAD + 2 L-Cysteine <=> NADH + H+ + L-Cystine  (cytosol)

16. L-Serine hydro-lyase (deaminating), EC 4.3.1.17
   L-Serine <=> Dehydroalanine + H2O  (cytosol)
   Genes: hpyj:HPOKI898_00955

17. 5-Methylthio-5-deoxy-D-ribose-1-phosphate ketol-isomerase, EC 5.3.1.23
   methylthioribose-1-phosphate <=> methylthioribulose-1-phosphate  (cytosol)
   Genes: aae:aq_2114

18. Putrescine Aminopropyltransferase, EC 2.5.1.16
   Putrescine + S-Adenosylmethioninamine <=> H+ + 5-Methylthioadenosine + Spermidine  (cytosol)
   Genes: hpyc:HPOKI112_02860

19. S-Adenosylmethioninamine:Spermidine 3-Aminopropyltransferase, EC 2.5.1.16, 2.5.1.22
   Spermine + H+ + 5-Methylthioadenosine <=> Spermidine + S-Adenosylmethioninamine  (cytosol)
   Genes: hpyc:HPOKI112_02860

Genes: hpyc:HPOKI112_02860, hpyb:HPOKI102_00830, hpyb:HPOKI102_06410, aarg:Aargi30884_20100, hpp:HPP12_0048, mbh:MMB_0688, hpyc:HPOKI112_02045, gle:CJD39_08640, ank:AnaeK_3948, hpyb:HPOKI102_05910, hpyj:HPOKI898_02610, mani:DP067_03585, leq:BCB68_09495, hpyj:HPOKI898_00520, sgq:SGLAD_v1c04160, hcn:HPB14_00245, hef:HPF16_0203, hpyf:HPOKI422_00735, hpyb:HPOKI102_00835, hpyj:HPOKI898_00955, aae:aq_2114, hpyb:HPOKI102_00825, hpyj:HPOKI898_03660, daa:AKL17_2636

Subsystem: Cysteine and methionine metabolism